One subsystem of AGORA2 Escherichia coli STEC 94C, a genome-scale metabolic model of Escherichia coli STEC 94C, version 2.01: 27 reactions and 28 genes.

1. 3-hydroxycinnamate hydroxylase, EC 1.14.13.-
   3-hydroxycinnamic acid + H+ + NADH + O2 -> 2,3-dihydroxicinnamic acid + H2O + NAD+  (cytosol)
   Genes: BC19_RS01910

2. 3-(3-hydroxy-phenyl)propionate hydroxylase, EC 1.14.13.-
   3-(3-hydroxy-phenyl)propionate + H+ + NADH + O2 -> 3-(2,3-Dihydroxyphenyl)propanoate + H2O + NAD+  (cytosol)
   Genes: BC19_RS01910

3. Cinnamate dioxygenase, EC 1.14.12.19, 1.14.12.-
   trans-Cinnamate + H+ + NADH + O2 -> cis-3-(3-carboxyethenyl)-3,5-cyclohexadiene-1,2-diol + NAD+  (cytosol)
   Genes: BC19_RS14670 or BC19_RS14675

4. 2,3-dihydroxycinnamate dehydrogenase, EC 1.3.1.87
   cis-3-(3-carboxyethenyl)-3,5-cyclohexadiene-1,2-diol + NAD+ -> 2,3-dihydroxicinnamic acid + H+ + NADH  (cytosol)
   Genes: BC19_RS14685

5. 3-deoxy-D-arabino-heptulosonate 7-phosphate synthetase, EC 4.1.2.15
   D-Erythrose 4-phosphate + H2O + Phosphoenolpyruvate -> 2-Dehydro-3-deoxy-D-arabino-heptonate 7-phosphate + phosphate  (cytosol)
   Genes: unknown gene and (BC19_RS04225 or BC19_RS15110 or BC19_RS10155) and unknown gene

6. 3-dehydroquinate synthase, EC 4.2.3.4
   2-Dehydro-3-deoxy-D-arabino-heptonate 7-phosphate -> 3-Dehydroquinate + phosphate  (cytosol)
   Genes: BC19_RS19885

7. 3-dehydroquinate dehydratase, irreversible, EC 4.2.1.10
   3-Dehydroquinate -> 3-Dehydroshikimate + H2O  (cytosol)
   Genes: BC19_RS10090

8. shikimate dehydrogenase, EC 1.1.1.25
   3-Dehydroshikimate + H+ + NADPH <-> NADP+ + Shikimate  (cytosol)
   Genes: BC19_RS19405 or BC19_RS10085

9. shikimate kinase, EC 2.7.1.71
   ATP + Shikimate -> ADP + H+ + Shikimate 5-phosphate  (cytosol)
   Genes: 754083.3.3952_1.peg

10. 3-phosphoshikimate 1-carboxyvinyltransferase, EC 2.5.1.19
   Phosphoenolpyruvate + Shikimate 5-phosphate <-> 5-O-(1-Carboxyvinyl)-3-phosphoshikimate + phosphate  (cytosol)
   Genes: 754083.3.1036_6.peg

11. chorismate synthase, EC 4.2.3.5
   5-O-(1-Carboxyvinyl)-3-phosphoshikimate -> chorismate + phosphate  (cytosol)
   Genes: 754083.3.2652_9.peg

12. chorismate mutase, EC 5.4.99.5
   chorismate -> Prephenate  (cytosol)
   Genes: 754083.3.2982_10_13.peg or 754083.3.2983_10_23.peg

13. L-arogenate:2-oxoglutarate aminotransferase, EC 2.6.1.57
   L-Arogenate + Oxaloacetate <-> L-aspartate + Prephenate  (cytosol)
   Genes: 754083.3.1081_21.peg or 754083.3.1670_21.peg or 754083.3.2317_20.peg or 754083.3.4709_16.peg or 754083.3.4993_21.peg

14. prephenate dehydratase, EC 4.2.1.51
   H+ + Prephenate -> CO2 + H2O + keto-phenylpyruvate  (cytosol)
   Genes: 754083.3.2982_10_13.peg

15. Phenylalanine Transaminase, EC 2.6.1.1, 2.6.1.42, 2.6.1.5, 2.6.1.57, 2.6.1.58, 2.6.1.9
   2-Oxoglutarate + L-phenylalanine <-> L-glutamate + keto-phenylpyruvate  (cytosol)
   Genes: 754083.3.1081_21.peg or 754083.3.1670_21.peg or 754083.3.2317_20.peg or 754083.3.4709_16.peg or 754083.3.4993_21.peg

16. Phenylpyruvate:Oxygen Oxidoreductase (Hydroxylating, Decarboxylating), EC 1.13.11.27
   O2 + keto-phenylpyruvate -> 2-Hydroxyphenylacetate + CO2  (cytosol)
   Genes: BC19_RS24600

17. 2-hydroxy-6-ketonona-2,4-dienedioic acid hydrolase, EC 3.7.1.-
   H2O + 2-Hydroxy-6-oxonona-2,4-diene-1,9-dioate -> H+ + 2-Oxopent-4-enoate + Succinate  (cytosol)
   Genes: BC19_RS01920

18. 2-oxopent-4-enoate hydratase, EC 4.2.1.80
   H2O + 2-Oxopent-4-enoate -> 4-Hydroxy-2-oxopentanoate  (cytosol)
   Genes: BC19_RS01925

19. 4-hydroxy-2-oxopentanoate aldolase, EC 4.1.3.39
   4-Hydroxy-2-oxopentanoate -> Acetaldehyde + Pyruvate  (cytosol)
   Genes: BC19_RS01935

20. 2-hydroxy-6-ketononotrienedioate hydrolase, EC 3.7.1.14
   H2O + 2-hydroxy-6-ketononatrienedioate -> Fumarate + H+ + 2-Oxopent-4-enoate  (cytosol)
   Genes: BC19_RS01920

21. Melilotate 3-monooxygenase, EC 1.14.13.4
   H+ + Melilotate + NADH + O2 -> 3-(2,3-Dihydroxyphenyl)propanoate + H2O + NAD+  (cytosol)
   Genes: BC19_RS01910

22. Phenylpropanoate Dioxygenase, EC 1.14.12.19
   H+ + NADH + O2 + Phenylpropanoate -> cis-3-(3-carboxyethyl)-3,5-cyclohexadiene-1,2-diol + NAD+  (cytosol)
   Genes: BC19_RS14670 or BC19_RS14675 or (BC19_RS14680 and BC19_RS14690)

23. 2,3-dihydroxyphenylpropionate dehydrogenase, EC 1.3.1.87
   cis-3-(3-carboxyethyl)-3,5-cyclohexadiene-1,2-diol + NAD+ -> 3-(2,3-Dihydroxyphenyl)propanoate + H+ + NADH  (cytosol)
   Genes: BC19_RS14685

24. Phenylacetaldehyde:NAD+ Oxidoreductase Phenylalanine Metabolism Styrene Degradation, EC 1.2.1.5
   H2O + NAD+ + phenylacetaldehyde -> 2 H+ + NADH + phenylacetate  (cytosol)
   Genes: BC19_RS08690

25. Phenylacetate Coenzyme A Ligase, EC 6.2.1.30
   ATP + CoA + phenylacetate -> AMP + phenylacetyl-CoA(4-) + Diphosphate  (cytosol)

26. predicted multicomponent oxygenase/reductase subunit for phenylacetic acid degradation, EC 1.14.13.149
   H2O + O2 + phenylacetyl-CoA(4-) -> cis-dihydrodiol derivative of phenylacetyl-CoA  (cytosol)

27. Beta-ketoadipyl-CoA thiolase, EC 2.3.1.16
   CoA + cis-dihydrodiol derivative of phenylacetyl-CoA + H2O -> Acetyl-CoA + 3-hydroxyadipyl-CoA  (cytosol)

Genes: BC19_RS01910, 754083.3.2982_10_13.peg, 754083.3.2983_10_23.peg, 754083.3.2652_9.peg, BC19_RS14670, BC19_RS14675, BC19_RS04225, BC19_RS15110, BC19_RS10155, BC19_RS14685, BC19_RS19885, BC19_RS10090, BC19_RS01920, BC19_RS01935, 754083.3.1081_21.peg, 754083.3.1670_21.peg, 754083.3.2317_20.peg, 754083.3.4709_16.peg, 754083.3.4993_21.peg, BC19_RS01925, BC19_RS24600, BC19_RS14680, BC19_RS14690, 754083.3.1036_6.peg, BC19_RS19405, BC19_RS10085, 754083.3.3952_1.peg, BC19_RS08690

Subsystem: Phenylalanine metabolism